Transport, extracellular in an organism or community that the file does not name
Subsystem of P_capillosus (behzadk/ParaGEM), a genome-scale metabolic model of an organism or community that the file does not name. It holds 26 reactions and 10 genes.
The model file names no subsystems; reactions are grouped by the subsystem or pathway that their identifiers have in BiGG, VMH, KEGG or MetaCyc, so a group may be only a fragment of its pathway.

- Acetaldehyde [extracellular space] ⇌ Acetaldehyde [cytosol]. Acetaldehyde reversible transport, spontaneous (no gene).
- L-Alanine [extracellular space] + H+ [extracellular space] ⇌ L-Alanine [cytosol] + H+ [cytosol]. L alanine reversible transport via proton symport, encoded by EDM97812_1 or EDN00960_1.
- L-Alanine [extracellular space] + Sodium [extracellular space] → L-Alanine [cytosol] + Sodium [cytosol]. Alanine-Sodium symporter, encoded by EDM97812_1.
- L-Arginine [extracellular space] + H+ [extracellular space] → L-Arginine [cytosol] + H+ [cytosol]. L arganine reversible transport via proton symport, encoded by EDN00744_1.
- Butyrate (n-C4:0) [extracellular space] + H+ [extracellular space] ⇌ Butyrate (n-C4:0) [cytosol] + H+ [cytosol]. Butyrate transport via proton symport, reversible, no gene assigned.
- Benzoate [extracellular space] ⇌ Benzoate [cytosol]. Benzoate transport (diffusion), spontaneous (no gene).
- 1,5-Diaminopentane [cytosol] + H+ [extracellular space] + L-Lysine [extracellular space] → H+ [cytosol] + L-Lysine [cytosol] + 1,5-Diaminopentane [extracellular space]. Lysine/Cadaverine antiporter, no gene assigned.
- CO2 [extracellular space] ⇌ CO2 [cytosol]. CO2 transporter via diffusion, spontaneous (no gene).
- ATP [cytosol] + H2O [cytosol] + Deoxyribose [extracellular space] → ADP [cytosol] + H+ [cytosol] + Phosphate [cytosol] + Deoxyribose [cytosol]. Deoxyribose transport via ABC system, no gene assigned.
- Glycine [extracellular space] + H+ [extracellular space] ⇌ Glycine [cytosol] + H+ [cytosol]. Glycine reversible transport via proton symport, encoded by EDM97812_1 or EDN00960_1.
- H2O [extracellular space] ⇌ H2O [cytosol]. H2O transport via diffusion, spontaneous (no gene).
- Hydrogen sulfide [extracellular space] ⇌ Hydrogen sulfide [cytosol]. H2St, spontaneous (no gene).
- H+ [extracellular space] + Indole [extracellular space] ⇌ H+ [cytosol] + Indole [cytosol]. Indole transport via proton symport, reversible, no gene assigned.
- H+ [extracellular space] + Potassium [extracellular space] → H+ [cytosol] + Potassium [cytosol]. Potassium reversible transport  via proton symport, encoded by EDM97518_1 or EDN02035_1 or (EDM97518_1 and EDM97519_1).
- H+ [extracellular space] + Lactose [extracellular space] ⇌ H+ [cytosol] + Lactose [cytosol]. Lactose transport via proton symport, no gene assigned.
- Sodium [cytosol] + H+ [extracellular space] → H+ [cytosol] + Sodium [extracellular space]. Sodium proton antiporter  HNA is 11, encoded by EDM98933_1.
- Ammonium [extracellular space] ⇌ Ammonium [cytosol]. Ammonia reversible transport, spontaneous (no gene).
- Nitric oxide [extracellular space] ⇌ Nitric oxide [cytosol]. NO transport (diffusion), no gene assigned.
- H+ [extracellular space] + Phosphate [extracellular space] ⇌ H+ [cytosol] + Phosphate [cytosol]. Phosphate reversible transport via symport, encoded by EDM97900_1.
- Sodium [extracellular space] + (R)-Pantothenate [extracellular space] ⇌ Sodium [cytosol] + (R)-Pantothenate [cytosol]. Pantothenate sodium symporter, encoded by EDM98125_1.
- Pyridoxine [extracellular space] ⇌ Pyridoxine [cytosol]. Pyridoxine transport via diffusion, no gene assigned.
- Spermidine [cytosol] + H+ [extracellular space] → H+ [cytosol] + Spermidine [extracellular space]. Spermidine transport out via proton antiport, no gene assigned.
- Succinate [cytosol] + H+ [extracellular space] → H+ [cytosol] + Succinate [extracellular space]. Succinate transport out via proton antiport, no gene assigned.
- H+ [extracellular space] + Thiamin [extracellular space] → H+ [cytosol] + Thiamin [cytosol]. Thiamine transport in via proton symport, no gene assigned.
- Uracil [extracellular space] ⇌ Uracil [cytosol]. Uracil transport via facilated diffusion, encoded by EDM97922_1.
- Urea [extracellular space] ⇌ Urea [cytosol]. Urea transport via facilitate diffusion, no gene assigned.